Synthesis and degradation of ketone bodies in an organism or community that the file does not name
Subsystem of gapfilled_cpd11462_c0 (C-CoMP-STC/GEM-mit1002), a genome-scale metabolic model of an organism or community that the file does not name. It holds 3 reactions and 4 genes.
The model file names no subsystems; reactions are grouped by the subsystem or pathway that their identifiers have in BiGG, VMH, KEGG or MetaCyc, so a group may be only a fragment of its pathway.

- NAD + (R)-3-Hydroxybutanoate <=> NADH + H+ + Acetoacetate in the cytosol. (R)-3-Hydroxybutanoate:NAD+ oxidoreductase (EC 1.1.1.30), encoded by 1395.
- Succinyl-CoA + Acetoacetate <=> Succinate + Acetoacetyl-CoA in the cytosol. succinyl-CoA:acetoacetate CoA-transferase (EC 2.8.3.5), encoded by 1922 or 1921.
- HMG-CoA <=> Acetyl-CoA + Acetoacetate in the cytosol. (S)-3-hydroxy-3-methylglutaryl-CoA acetoacetate-lyase (acetyl-CoA-forming) (EC 4.1.3.4), encoded by 1601.